One subsystem of SRR9275334.asm1 (Gibbons-Lab/2021_microbiome_course_data), a genome-scale metabolic model of an organism or community that the file does not name: 4 reactions and 4 genes.
The model file names no subsystems; reactions are grouped by the subsystem or pathway that their identifiers have in BiGG, VMH, KEGG or MetaCyc, so a group may be only a fragment of its pathway.

- 4 Hydroxy 2 oxoglutarate <=> Glyoxylate + Pyruvate in the cytosol. 2-dehydro-3-deoxy-phosphogluconate aldolase (EC 4.1.3.16, 4.1.3.42), no gene assigned.
- Glyoxylate + H2O + NAD+ => 2 H+ + NADH + Oxalate in the cytosol. Glyoxylate oxidase, encoded by k141_28_136 or k141_29_166.
- Glyoxylate + L-Serine <=> Glycine + Hydroxypyruvate in the cytosol. Serine-glyoxilate aminotransferase (EC 2.6.1.45), no gene assigned.
- (R)-3-Hydroxybutyryl-CoA <=> Crotonoyl-CoA + H2O in the cytosol. (3R)-3-Hydroxybutanoyl-CoA hydro-lyase (EC 4.2.1.55), encoded by k141_19_55 or k141_19_56.

Genes: k141_28_136, k141_29_166, k141_19_55, k141_19_56

Subsystem: Glyoxylate and dicarboxylate metabolism